Genome-scale model of Yarrowia lipolytica W29 (yhong075-sketch/iyali26_gem): Transport, vacuolar membrane
Organism: Yarrowia lipolytica
7 reactions.

1. H2O transport, cytoplasm-vacuolar membrane (R1653)
   H2O [cytoplasm] <-> H2O [vacuolar membrane]

2. phosphate transport, cytoplasm-vacuolar membrane (R1654)
   phosphate [cytoplasm] <-> phosphate [vacuolar membrane]

3. H+ transport, cytoplasm-vacuolar membrane (R1655)
   H+_p+1 [cytoplasm] <-> H+_p+1 [vacuolar membrane]

4. ATP transport, cytoplasm-vacuolar membrane (R1656)
   ATP [cytoplasm] <-> ATP [vacuolar membrane]

5. ADP transport, cytoplasm-vacuolar membrane (R1657)
   ADP [cytoplasm] <-> ADP [vacuolar membrane]

6. carbon dioxide transport, cytoplasm-vacuolar membrane (R1658)
   carbon dioxide [cytoplasm] <-> carbon dioxide [vacuolar membrane]

7. 1-phosphatidyl-1D-myo-inositol 3,5-bisphosphate transport, vacuolar membrane-cytoplasm (R1783)
   1-phosphatidyl-1D-myo-inositol 3,5-bisphosphate [vacuolar membrane] <-> 1-phosphatidyl-1D-myo-inositol 3,5-bisphosphate [cytoplasm]